Monobactam biosynthesis - Lacticaseibacillus paracasei ATCC 334
KEGG pathway lca00261
Organism: Lacticaseibacillus paracasei ATCC 334 (Prokaryotes > Bacteria > Bacilli > Lacticaseibacillus)
The steps and any description are KEGG's general ones. This genome's genes are matched to them by orthology.
Only part of this genome's gene assignments is listed here.
Class: Metabolism > Biosynthesis of other secondary metabolites

Monobactams are beta-lactam antibiotics containing a monocyclic beta-lactam nucleus, which is structurally different from penicillin and cephalosporin core structures with another fused ring. This diagram shows biosynthesis of nocardicin A, a naturally occurring monobactam, via the pentapeptide formed by condensation of L-4-hydroxyphenylglycine (L-pHPG), L-arginine and L-serine. Other naturally occurring monobactams are also shown but the biosynthetic pathway is not yet fully characterized. Sulfazecin and other 3-aminomonobactamic acid derivatives are derived from serine or threonine, and tabtoxinine-beta-lactam is a phytotoxin. Aztreonam, a synthetic monobactam originally isolated as SQ 26,180 from Chromobacterium violaceum, is the first clinically used monobactam.

## Reactions
- L-Aspartate => 4-Phospho-L-aspartate. ATP + L-Aspartate <=> ADP + 4-Phospho-L-aspartate (R00480, EC 2.7.2.4). Catalysed by aspartate kinase: LSEI_0099, LSEI_2152.
- Pyruvate + L-Aspartate 4-semialdehyde => (2S,4S)-4-Hydroxy-2,3,4,5-tetrahydrodipicolinate. L-Aspartate 4-semialdehyde + Pyruvate <=> (2S,4S)-4-Hydroxy-2,3,4,5-tetrahydrodipicolinate + H2O (R10147, EC 4.3.3.7). Catalysed by 4-hydroxy-tetrahydrodipicolinate synthase: LSEI_0095.
- (2S,4S)-4-Hydroxy-2,3,4,5-tetrahydrodipicolinate => 2,3,4,5-Tetrahydrodipicolinate. 2,3,4,5-Tetrahydrodipicolinate + NAD+ + H2O <=> (2S,4S)-4-Hydroxy-2,3,4,5-tetrahydrodipicolinate + NADH + H+ (R04198, EC 1.17.1.8). Catalysed by 4-hydroxy-tetrahydrodipicolinate reductase: LSEI_0094.
- (2S,4S)-4-Hydroxy-2,3,4,5-tetrahydrodipicolinate => 2,3,4,5-Tetrahydrodipicolinate. 2,3,4,5-Tetrahydrodipicolinate + NADP+ + H2O <=> (2S,4S)-4-Hydroxy-2,3,4,5-tetrahydrodipicolinate + NADPH + H+ (R04199, EC 1.17.1.8). Catalysed by 4-hydroxy-tetrahydrodipicolinate reductase: LSEI_0094.

## Other genes on the map
- LSEI_0101: aspartate-semialdehyde dehydrogenase [K00133; EC 1.2.1.11]
